A KEGG organism pathway
Organism: Limnohabitans sp. 103DPR2 (Prokaryotes > Bacteria > Betaproteobacteria > Limnohabitans)
The steps and any description are KEGG's general ones. This genome's genes are matched to them by orthology.

[Reaction sequence 1 (genes listed for only part of it)]
1) UDP-N-acetyl-alpha-D-glucosamine => UDP-3-O-(3-hydroxytetradecanoyl)-N-acetylglucosamine. (3R)-3-Hydroxytetradecanoyl-[acyl-carrier protein] + UDP-N-acetyl-alpha-D-glucosamine <=> Acyl-carrier protein + UDP-3-O-(3-hydroxytetradecanoyl)-N-acetylglucosamine (R04567, EC 2.3.1.129). Catalysed by UDP-N-acetylglucosamine acyltransferase: lpxA (L103DPR2_02046).
2) UDP-3-O-(3-hydroxytetradecanoyl)-N-acetylglucosamine => UDP-3-O-(3-hydroxytetradecanoyl)-D-glucosamine. UDP-3-O-(3-hydroxytetradecanoyl)-N-acetylglucosamine + H2O <=> UDP-3-O-(3-hydroxytetradecanoyl)-D-glucosamine + Acetate (R04587, EC 3.5.1.108). Catalysed by UDP-3-O-[3-hydroxymyristoyl] N-acetylglucosamine deacetylase: lpxC (L103DPR2_02746).
3) UDP-3-O-(3-hydroxytetradecanoyl)-D-glucosamine => UDP-2,3-bis(3-hydroxytetradecanoyl)glucosamine. UDP-3-O-(3-hydroxytetradecanoyl)-D-glucosamine + (3R)-3-Hydroxytetradecanoyl-[acyl-carrier protein] <=> UDP-2,3-bis(3-hydroxytetradecanoyl)glucosamine + Acyl-carrier protein (R04550, EC 2.3.1.191). Catalysed by UDP-3-O-[3-hydroxymyristoyl] glucosamine N-acyltransferase: lpxD (L103DPR2_02048).
4) UDP-2,3-bis(3-hydroxytetradecanoyl)glucosamine => Lipid X. UDP-2,3-bis(3-hydroxytetradecanoyl)glucosamine + H2O <=> UMP + Lipid X (R04549, EC 3.6.1.54). Catalysed by UDP-2,3-diacylglucosamine hydrolase: lpxH_2 (L103DPR2_02219).
5) UDP-2,3-bis(3-hydroxytetradecanoyl)glucosamine + Lipid X => Lipid A disaccharide. UDP-2,3-bis(3-hydroxytetradecanoyl)glucosamine + Lipid X <=> UDP + Lipid A disaccharide (R04606, EC 2.4.1.182). Catalysed by lipid-A-disaccharide synthase: lpxB (L103DPR2_02045).
6) Lipid A disaccharide => 2,3,2'3'-Tetrakis(3-hydroxytetradecanoyl)-D-glucosaminyl-1,6-beta-D-glucosamine 1,4'-bisphosphate. ATP + Lipid A disaccharide <=> ADP + 2,3,2'3'-Tetrakis(3-hydroxytetradecanoyl)-D-glucosaminyl-1,6-beta-D-glucosamine 1,4'-bisphosphate (R04657, EC 2.7.1.130). Catalysed by tetraacyldisaccharide 4'-kinase: lpxK (L103DPR2_01866).
7) 2,3,2'3'-Tetrakis(3-hydroxytetradecanoyl)-D-glucosaminyl-1,6-beta-D-glucosamine 1,4'-bisphosphate => 3-Deoxy-D-manno-octulosonyl-lipid IV(A). 2,3,2'3'-Tetrakis(3-hydroxytetradecanoyl)-D-glucosaminyl-1,6-beta-D-glucosamine 1,4'-bisphosphate + CMP-3-deoxy-D-manno-octulosonate <=> 3-Deoxy-D-manno-octulosonyl-lipid IV(A) + CMP (R04658, EC 2.4.99.12). Catalysed by 3-deoxy-D-manno-octulosonic-acid transferase: waaA (L103DPR2_01289).
8) 3-Deoxy-D-manno-octulosonyl-lipid IV(A) => KDO2-lipid IVA. 3-Deoxy-D-manno-octulosonyl-lipid IV(A) + CMP-3-deoxy-D-manno-octulosonate <=> KDO2-lipid IVA + CMP (R05074, EC 2.4.99.13). Catalysed by 3-deoxy-D-manno-octulosonic-acid transferase: waaA.
9) KDO2-lipid IVA => Lauroyl-KDO2-lipid IV(A). Dodecanoyl-[acyl-carrier protein] + KDO2-lipid IVA <=> Lauroyl-KDO2-lipid IV(A) + Acyl-carrier protein (R05146, EC 2.3.1.241). Catalysed by Kdo2-lipid IVA lauroyltransferase/acyltransferase: msbB (L103DPR2_00699), htrB (L103DPR2_00700).
10) Lauroyl-KDO2-lipid IV(A) => KDO2-lipid A. Reaction R05075. No gene is listed for this step.

[Further reactions]
1-Dephospho-KDO2-lipid A => 1-PEtN-KDO2-lipid A. Phosphatidylethanolamine + 1-Dephospho-KDO2-lipid A <=> Diacylglycerol + 1-PEtN-KDO2-lipid A (R12202, EC 2.7.8.43). Catalysed by lipid A ethanolaminephosphotransferase: eptA (L103DPR2_01460).
KDO2-lipid A => KDO2-lipid A 1-(2-aminoethyl diphosphate). Phosphatidylethanolamine + KDO2-lipid A <=> Diacylglycerol + KDO2-lipid A 1-(2-aminoethyl diphosphate) (R11555, EC 2.7.8.43). Catalysed by lipid A ethanolaminephosphotransferase: eptA.
KDO2-lipid A 1-(2-aminoethyl diphosphate) => KDO2-lipid A 1,4'-bis(2-aminoethyl diphosphate). Phosphatidylethanolamine + KDO2-lipid A 1-(2-aminoethyl diphosphate) <=> Diacylglycerol + KDO2-lipid A 1,4'-bis(2-aminoethyl diphosphate) (R11557, EC 2.7.8.43). Catalysed by lipid A ethanolaminephosphotransferase: eptA.
Octadecanoyl-[acyl-carrier protein] + H. pylori KDO2-lipid IVA <=> Stearoyl-KDO2-lipid IVA + Acyl-carrier protein (R12193, EC 2.3.1.-). Catalysed by Kdo2-lipid IVA lauroyltransferase/acyltransferase: msbB, htrB.
3-Deoxy-D-manno-octulosonyl-lipid IV(A) + CMP-3-deoxy-D-manno-octulosonate <=> Di[3-deoxy-D-manno-octulosonyl]-lipid IV(A) + CMP (R06285, EC 2.4.99.13). Catalysed by 3-deoxy-D-manno-octulosonic-acid transferase: waaA.

[Other genes on the map]
L103DPR2_00013: O-Antigen ligase [K02847; EC 2.4.99.26]

This pathway is Lipopolysaccharide biosynthesis - Limnohabitans sp. 103DPR2.
KEGG pathway lim00540
Class: Metabolism > Glycan biosynthesis and metabolism
